m9-EX_glc_e7.44-EX_h2o2_e0.5-oxidative_stress_60minContext_Model (extrevaro/e-merlin): Tryptophan metabolism
Organism: Pseudomonas putida KT2440
3 reactions and 4 genes.
The model file names no subsystems; reactions are grouped by the subsystem or pathway that their identifiers have in BiGG, VMH, KEGG or MetaCyc, so a group may be only a fragment of its pathway.

reaction | equation | compartment | EC | gene rule | PMID
LTDCL: L-Tryptophan decarboxy-lyase | H+ + L-Tryptophan => CO2 + Tryptamine cytosol | cytosol | 4.1.1.28 | PP_2552 | -
TRYPTAOX: Tryptamine:oxygen oxidoreductase(deaminating)(flavin-containing) | H2O + O2 + Tryptamine cytosol => Hydrogen peroxide + Indole 3 acetaldehyde C10H9NO + Ammonium | cytosol | 1.4.3.21, 1.4.3.22, 1.4.3.4 | PP_4983 | -
ALDD20x: Aldehyde dehydrogenase (indole-3-acetaldehyde, NAD) | H2O + Indole 3 acetaldehyde C10H9NO + Nicotinamide adenine dinucleotide => 2 H+ + Indole 3 acetate C10H8NO2 + Nicotinamide adenine dinucleotide - reduced | cytosol | 1.2.1.3 | PP_0545 or PP_2694 | -